Phosphatidylcholine Biosynthesis PC(18:1(11Z)/18:3(6Z,9Z,12Z)) (SMP0080592, PW081608)

Organism: Bos taurus
Category: Metabolite Pathway / Metabolic
Propagated by homology from SMP0014399

Reactions
1. PS(18:1(11Z)/18:3(6Z,9Z,12Z)) => Carbon dioxide + PE(18:1(11Z)/18:3(6Z,9Z,12Z)); catalyst: Phosphatidylserine decarboxylase proenzyme, mitochondrial (PISD)
2. Transport: PE(18:1(11Z)/18:3(6Z,9Z,12Z)) [Endoplasmic Reticulum Membrane] => PE(18:1(11Z)/18:3(6Z,9Z,12Z)) [Mitochondrial membrane]
3. Transport: PE(18:1(11Z)/18:3(6Z,9Z,12Z)) [Mitochondrial Inner Membrane] => PE(18:1(11Z)/18:3(6Z,9Z,12Z)) [Mitochondrial membrane]
4. PE(18:1(11Z)/18:3(6Z,9Z,12Z)) + S-Adenosylmethionine => PE-NMe(18:1(11Z)/18:3(6Z,9Z,12Z)) + S-Adenosylhomocysteine; catalyst: Phosphatidylethanolamine N-methyltransferase (PEMT)
5. PE-NMe(18:1(11Z)/18:3(6Z,9Z,12Z)) + S-Adenosylmethionine => S-Adenosylhomocysteine + PE-NMe2(18:1(11Z)/18:3(6Z,9Z,12Z)); catalyst: Phosphatidylethanolamine N-methyltransferase (PEMT); EC 2.1.1.71
6. PE-NMe2(18:1(11Z)/18:3(6Z,9Z,12Z)) + S-Adenosylmethionine => S-Adenosylhomocysteine + PC(18:1(11Z)/18:3(6Z,9Z,12Z)); catalyst: Phosphatidylethanolamine N-methyltransferase (PEMT); EC 2.1.1.71
7. Transport: PC(18:1(11Z)/18:3(6Z,9Z,12Z)) [Endoplasmic Reticulum Membrane] => PC(18:1(11Z)/18:3(6Z,9Z,12Z)) [Mitochondrial membrane]
8. Ethanolamine + Adenosine triphosphate => Adenosine diphosphate + Hydrogen Ion + O-Phosphoethanolamine; catalyst: Choline kinase alpha (CHKA); EC 2.7.1.82
9. Cytidine triphosphate + O-Phosphoethanolamine => CDP-Ethanolamine + Pyrophosphate; catalyst: Ethanolamine-phosphate cytidylyltransferase (PCYT2); EC 2.7.7.14
10. CDP-Ethanolamine + DG(18:1(11Z)/18:3(6Z,9Z,12Z)/0:0) => Cytidine monophosphate + PE(18:1(11Z)/18:3(6Z,9Z,12Z)); catalyst: Ethanolaminephosphotransferase 1 (SELENOI)
11. Choline + Adenosine triphosphate => Adenosine diphosphate + Phosphorylcholine; catalyst: Choline kinase alpha (CHKA)
12. Cytidine triphosphate + Phosphorylcholine => CDP-Choline + Pyrophosphate; catalyst: Ethanolamine-phosphate cytidylyltransferase (PCYT2); EC 2.7.7.15
13. DG(18:1(11Z)/18:3(6Z,9Z,12Z)/0:0) + CDP-Choline => Cytidine monophosphate + Hydrogen Ion + PC(18:1(11Z)/18:3(6Z,9Z,12Z)); catalyst: Ethanolaminephosphotransferase 1 (SELENOI)

Proteins
Phosphatidylethanolamine N-methyltransferase (PEMT, Q7YRH6); Phosphatidylserine decarboxylase proenzyme, mitochondrial (PISD, Q58DH2); Ethanolamine-phosphate cytidylyltransferase (PCYT2, Q5EA75); Choline kinase alpha (CHKA, F1MI39); Ethanolaminephosphotransferase 1 (SELENOI, Q17QM4)

Metabolites
Adenosine diphosphate; Adenosine triphosphate; CDP-Choline; CDP-Ethanolamine; Carbon dioxide; Choline; Cytidine monophosphate; Cytidine triphosphate; DG(18:1(11Z)/18:3(6Z,9Z,12Z)/0:0); Ethanolamine; Hydrogen Ion; O-Phosphoethanolamine; PC(18:1(11Z)/18:3(6Z,9Z,12Z)); PE(18:1(11Z)/18:3(6Z,9Z,12Z)); PE-NMe(18:1(11Z)/18:3(6Z,9Z,12Z)); PE-NMe2(18:1(11Z)/18:3(6Z,9Z,12Z)); PS(18:1(11Z)/18:3(6Z,9Z,12Z)); Phosphorylcholine; Pyrophosphate; S-Adenosylhomocysteine; S-Adenosylmethionine

Summary
Phosphatidylcholines (PC) are a class of phospholipids that incorporate a phosphocholine headgroup into a diacylglycerol backbone. They are the most abundant phospholipid in eukaryotic cell membranes and has both structural and signalling roles. In eukaryotes, there exist two phosphatidylcholine biosynthesis pathways: the Kennedy pathway and the methylation pathway. The Kennedy pathway begins with the direct phosphorylation of free choline into phosphocholine followed by conversion into CDP-choline and subsequently phosphatidylcholine. It is the major synthesis route in animals. The methylation pathway involves the 3 successive methylations of phosphatidylethanolamine to form phosphatidylcholine. The first reaction of the Kennedy pathway involves the cytosol-localized enzyme choline/ethanolamine kinase catalyzing the conversion of choline into phosphocholine. Second, choline-phosphate cytidylyltransferase, localized to the endoplasmic reticulum membrane, catalyzes the conversion of phosphocholine to CDP-choline. Last, choline/ethanolaminephosphotransferase catalyzes phosphatidylcholine biosynthesis from CDP-choline. It requires either magnesium or manganese ions as cofactors. A parallel Kennedy pathway forms phosphatidylethanolamine from ethanolamine - the only difference being a different enzyme, ethanolamine-phosphate cytidylyltransferase, catalyzing the second step. Phosphatidylethanolamine is also synthesized from phosphatidylserine in the mitochondrial membrane by phosphatidylserine decarboxylase. Phosphatidylethanolamine funnels into the methylation pathway in which phosphatidylethanolamine N-methyltransferase (PEMT) then catalyzes three sequential N-methylation steps to convert phosphatidylethanolamine to phosphatidylcholine. PEMT uses S-adenosyl-L-methionine as a methyl donor.

References
PMID 16305752, PMID 19393038, PMID 6859873